Chlorocyclohexane and chlorobenzene degradation in Xylella fastidiosa (strain M12)
Subsystem of Path2Models BMID000000141229, a genome-scale metabolic model of Xylella fastidiosa (strain M12). It holds 8 reactions and 3 genes.
The model assigns no subsystems; reactions are grouped by the KEGG pathway of their KEGG reaction, so a group may be only a fragment of its pathway. Arrows are two-way because the pipeline did not curate directions.

1. benzene,NADH:oxygene 1,2-oxidoreductase, EC 1.14.12.3
   H(+) + NADH(2-) + benzene + dioxygen <-> cis-1,2-dihydrobenzene-1,2-diol + NAD(+)  (intracellular)
   Genes: Xfasm12_0814

2. beta-hexachlorocyclohexane halidohydrolase, EC 3.8.1.5
   H2O + beta-hexachlorocyclohexane <-> H(+) + Cl(-) + beta-2,3,4,5,6-Pentachlorocyclohexanol  (intracellular)
   Genes: Xfasm12_1007

3. beta-2,3,4,5,6-Pentachlorocyclohexanol halidohydrolase, EC 3.8.1.5
   H2O + beta-2,3,4,5,6-Pentachlorocyclohexanol <-> H(+) + Cl(-) + beta-2,3,5,6-Tetrachloro-1,4-cyclohexanediol  (intracellular)
   Genes: Xfasm12_1007

4. 1,3,4,6-tetrachloro-1,4-cyclohexadiene chlorohydrolase, EC 3.8.1.5
   H2O + (3R,6R)-1,3,4,6-tetrachlorocyclohexa-1,4-diene <-> H(+) + 2,4,5-trichlorocyclohexa-2,5-dien-1-ol + Cl(-)  (intracellular)
   Genes: Xfasm12_1007 or MetaCyc_GH0D_1035_MONOMER

5. R05370, EC 3.8.1.5
   H2O + 2,4,5-trichlorocyclohexa-2,5-dien-1-ol <-> H(+) + Cl(-) + 2,5-dichloro-2,5-cyclohexadiene-1,4-diol  (intracellular)
   Genes: Xfasm12_1007 or MetaCyc_GH0D_1035_MONOMER

6. R05484
   2 H(+) + Cl(-) + 2,5-dichlorophenol <-> 2,4,5-trichlorocyclohexa-2,5-dien-1-ol  (intracellular)

7. R05483
   H(+) + 1,2,4-trichlorobenzene + Cl(-) <-> (3R,6R)-1,3,4,6-tetrachlorocyclohexa-1,4-diene  (intracellular)

8. Chloroacetic acid halidohydrolase, EC 3.8.1.10, 3.8.1.2, 3.8.1.3, 3.8.1.9
   H(+) + glycolate + Cl(-) <-> chloroacetate + H2O  (intracellular)

Genes: Xfasm12_1007, MetaCyc_GH0D_1035_MONOMER, Xfasm12_0814